Glycerophospholipid metabolism in Salmonella enterica subsp enterica serovar Anatum str 06 0532 (part 1 of 2)
Subsystem of AGORA2 Salmonella enterica subsp enterica serovar Anatum str 06 0532, a genome-scale metabolic model of Salmonella enterica subsp enterica serovar Anatum str 06 0532, version 2.01. It holds 203 reactions and 67 genes.

1. CDPcholine:1-alkenyl-2-acylglycerol cholinephosphotransferase (AAGCPT)
   1-Alkenyl-2-acylglycerol + CDPcholine <-> Choline plasmalogen + CMP + H+  (cytosol)
   Genes: WP_000039997.1

2. Acetyl-CoA:1-alkyl-sn-glycero-3-phosphate 2-O-acetyltransferase (AGPAT)
   1-alkyl-sn-glycerol 3-phosphate(1-) + Acetyl-CoA + H+ <-> 2-Acetyl-1-alkyl-sn-glycero-3-phosphate + CoA  (cytosol)
   Genes: WP_001263889.1 or L089_RS0119450

3. 14-methyl-hexa-decanoyl-ACP[acyl-carrier-protein] transferase (AIHPDCOATA), EC 2.3.1.180
   14-methyl-hexa-decanoyl-ACP + CoA <-> acyl carrier protein + fa12coa,Anteiso-C17:0 CoA Anteisoheptadecanoyl-CoA  (cytosol)
   Genes: L089_RS0118830

4. 2-methylbutanoyl-CoA[acyl-carrier-protein] transferase (2MBCOATA), EC 2.3.1.180
   2-methylbutanoyl-CoA(4-) + acyl carrier protein <-> 2-methylbutanoyl-ACP,2-methylbutyryl-ACP + CoA  (cytosol)
   Genes: L089_RS0118830

5. 12-methyl-tetra-decanoyl-ACP[acyl-carrier-protein] transferase (AIPDCOATA), EC 2.3.1.180
   12-methyl-tetra-decanoyl-ACP + CoA <-> acyl carrier protein + fa4coa,Anteiso-C15:0 CoA Anteisopentadecanoyl-CoA  (cytosol)
   Genes: L089_RS0118830

6. 2-methylpropionyl-CoA[acyl-carrier-protein] transferase (IBCOATA), EC 2.3.1.180
   acyl carrier protein + isobutyryl-CoA(4-) <-> 2-methylpropionyl-ACP,isobutyryl-ACP + CoA  (cytosol)
   Genes: L089_RS0118830

7. 14-methyl-pentadecanoyl-ACP[acyl-carrier-protein] transferase (IHDCOATA), EC 2.3.1.180
   14-methyl-pentadecanoyl-ACP + CoA <-> acyl carrier protein + fa6coa,Iso-C16:0 CoA Isohexadecanoyl-CoA  (cytosol)
   Genes: L089_RS0118830

8. 15-methyl-hexa-decanoyl-ACP[acyl-carrier-protein] transferase (IHPDCOATA), EC 2.3.1.180
   15-methyl-hexa-decanoyl-ACP + CoA <-> acyl carrier protein + fa11coa, Iso-C17:0 CoA Isoheptadecanoyl-CoA  (cytosol)
   Genes: L089_RS0118830

9. 13-methyl-tetra-decanoyl-ACP[acyl-carrier-protein] transferase (IPDCOATA), EC 2.3.1.180
   13-methyl-tetra-decanoyl-ACP + CoA <-> acyl carrier protein + fa3coa,Iso-C15:0 CoA Isopentadecanoyl-CoA  (cytosol)
   Genes: L089_RS0118830

10. 12-methyl-tridecanoyl-ACP[acyl-carrier-protein] transferase (ITDCOATA), EC 2.3.1.180
   12-methyl-tridecanoyl-ACP + CoA <-> acyl carrier protein + fa1coa,Iso-C14:0 CoA Isotetradecanoyl-CoA  (cytosol)
   Genes: L089_RS0118830

11. 3-methylbutanoyl-CoA[acyl-carrier-protein] transferase (IVCOATA), EC 2.3.1.180
   acyl carrier protein + Isovaleryl-CoA <-> 3-methylbutanoyl-ACP,isovaleryl-ACP + CoA  (cytosol)
   Genes: L089_RS0118830

12. hexadecanoyl-ACP[acyl-carrier-protein] transferase (PMTCOATA), EC 2.3.1.180
   CoA + Palmitoyl-ACP (n-C16:0ACP) <-> acyl carrier protein + Palmitoyl-CoA (n-C16:0CoA)  (cytosol)
   Genes: L089_RS0118830

13. stearyl-ACP[acyl-carrier-protein] transferase (STCOATA), EC 2.3.1.180
   CoA + Octadecanoyl-ACP (n-C18:0ACP) <-> acyl carrier protein + Stearoyl-CoA (n-C18:0CoA)  (cytosol)
   Genes: L089_RS0118830

14. tetradecanoyl-ACP[acyl-carrier-protein] transferase (TDCOATA), EC 2.3.1.180
   CoA + Myristoyl-ACP (n-C14:0ACP) <-> acyl carrier protein + Tetradecanoyl-CoA (n-C14:0CoA)  (cytosol)
   Genes: L089_RS0118830

15. myristoyl-1-acylglycerol-3-phosphate O-acyltransferase (ACOAAGPAT140), EC 2.3.1.51
   1-tetradecanoyl-sn-glycerol 3-phosphate + Tetradecanoyl-CoA (n-C14:0CoA) -> CoA + 1,2-ditetradecanoyl-sn-glycerol 3-phosphate  (cytosol)
   Genes: WP_000965730.1 or L089_RS0122480

16. CDP-diacylglycerol synthetase (n-C14:0) (DASYN140), EC 2.7.7.41
   CTP + H+ + 1,2-ditetradecanoyl-sn-glycerol 3-phosphate -> CDP-1,2-ditetradecanoylglycerol + Diphosphate  (cytosol)
   Genes: L089_RS0107980 or WP_000922422.1

17. CDP-Diacylglycerol pyrophostatase (n-C14:0) (CDAPPA140), EC 3.6.1.26
   CDP-1,2-ditetradecanoylglycerol + H2O -> CMP + 2 H+ + 1,2-ditetradecanoyl-sn-glycerol 3-phosphate  (cytosol)
   Genes: L089_RS0101790 or WP_000750762.1

18. Phosphatidylglycerol synthase (n-C14:0) (PGSA140), EC 2.7.8.5
   CDP-1,2-ditetradecanoylglycerol + Glycerol 3-phosphate -> CMP + H+ + Phosphatidylglycerophosphate (ditetradecanoyl, n-C14:0)  (cytosol)
   Genes: WP_001160192.1 or L089_RS0115530

19. phosphatidylglycerol phosphate phosphatase (n-C14:0) (PGPP140), EC 3.1.3.27
   H2O + Phosphatidylglycerophosphate (ditetradecanoyl, n-C14:0) -> Phosphatidylglycerol (ditetradecanoyl, n-C14:0) + phosphate  (cytosol)
   Genes: (WP_000154063.1 or L089_RS0113315) or (WP_000948651.1 or L089_RS0116790)

20. myristoyl-cardiolipin synthase (CLPNS140), EC 2.7.8.-
   2 Phosphatidylglycerol (ditetradecanoyl, n-C14:0) <-> cardiolipin (tetratetradecanoyl, n-C14:0) + Glycerol  (cytosol)
   Genes: L089_RS0116635 or L089_RS0114285

21. palmitoyl-cardiolipin synthase (CLPNS160), EC 2.7.8.-
   2 Phosphatidylglycerol (dihexadecanoyl, n-C16:0) <-> cardiolipin (tetrahexadecanoyl, n-C16:0) + Glycerol  (cytosol)
   Genes: L089_RS0114285 or L089_RS0116635

22. stearoyl-cardiolipin synthase (CLPNS180), EC 2.7.8.-
   2 Phosphatidylglycerol (dioctadecanoyl, n-C18:0) <-> cardiolipin (tetraoctadecanoyl, n-C18:0) + Glycerol  (cytosol)
   Genes: L089_RS0116635 or L089_RS0114285

23. anteisopentadecanoyl-cardiolipin synthase (CLPNSAI15), EC 2.7.8.-
   2 Phosphatidylglycerol (12-methyl-tetradecanoyl, anteiso-C15) <-> cardiolipin (12-methyl-tetradecanoyl, anteiso-C15) + Glycerol  (cytosol)
   Genes: L089_RS0114285 or L089_RS0116635

24. anteisoheptadecanoyl-cardiolipin synthase (CLPNSAI17), EC 2.7.8.-
   2 Phosphatidylglycerol (14-methyl-hexadecanoyl, anteiso-C17) <-> cardiolipin (14-methyl-hexadecanoyl, anteiso-C17) + Glycerol  (cytosol)
   Genes: L089_RS0116635 or L089_RS0114285

25. isotetradecanoyl-cardiolipin synthase (CLPNSI14), EC 2.7.8.-
   2 Phosphatidylglycerol (12-methyltridecanoyl, iso-C14) <-> cardiolipin (12-methyl-tridecanoyl, iso-C14) + Glycerol  (cytosol)
   Genes: L089_RS0114285 or L089_RS0116635

26. isopentadecanoyl-cardiolipin synthase (CLPNSI15), EC 2.7.8.-
   2 Phosphatidylglycerol (13-methyltetradecanoyl, iso-C15) <-> cardiolipin (13-methyl-tetradecanoyl, iso-C15) + Glycerol  (cytosol)
   Genes: L089_RS0116635 or L089_RS0114285

27. isohexadecanoyl-cardiolipin synthase (CLPNSI16), EC 2.7.8.-
   2 Phosphatidylglycerol (14-methylpentadecanoyl, iso-C16) <-> cardiolipin (14-methyl-pentadecanoyl, iso-C16) + Glycerol  (cytosol)
   Genes: L089_RS0116635 or L089_RS0114285

28. isoheptadecanoyl-cardiolipin synthase (CLPNSI17), EC 2.7.8.-
   2 Phosphatidylglycerol (15-methyl-hexadecanoyl, iso-C17) <-> cardiolipin (15-methyl-hexadecanoyl, iso-C17) + Glycerol  (cytosol)
   Genes: L089_RS0116635 or L089_RS0114285

29. Glycerol dehydrogenase (GLYCDx), EC 1.1.1.6
   Glycerol + NAD+ -> glycerone + H+ + NADH  (cytosol)
   Genes: (L089_RS0102020 or L089_RS0112035 or WP_023243442.1 or L089_RS0110130 or WP_000374031.1) or (WP_000374031.1 or L089_RS0110130 or WP_023243442.1 or L089_RS0112035 or L089_RS0102020)

30. Glycerol Kinase (GLYK), EC 2.7.1.30
   ATP + Glycerol -> ADP + Glycerol 3-phosphate + H+  (cytosol)
   Genes: L089_RS0101900 or WP_000136808.1

31. glycerol-3-phosphate acyltransferase (C12:0) (G3PAT120), EC 2.3.1.15
   Dodecanoyl-ACP (n-C12:0ACP) + Glycerol 3-phosphate -> 1-acyl-sn-glycerol 3-phosphate(2-) + acyl carrier protein  (cytosol)
   Genes: (L089_RS0105725 or WP_001272784.1) or (L089_RS0118820 and L089_RS0122650)

32. 1-tetradecanoyl-sn-glycerol 3-phosphate O-acyltransferase (n-C12:0) (AGPAT120), EC 2.3.1.51
   1-acyl-sn-glycerol 3-phosphate(2-) + Dodecanoyl-ACP (n-C12:0ACP) -> acyl carrier protein + 1,2-didodecanoyl-sn-glycerol 3-phosphate  (cytosol)
   Genes: WP_000965730.1 or L089_RS0122480

33. CDP-diacylglycerol synthetase (n-C12:0) (DASYN120), EC 2.7.7.41
   CTP + H+ + 1,2-didodecanoyl-sn-glycerol 3-phosphate -> CDP-1,2-didodecanoylglycerol + Diphosphate  (cytosol)
   Genes: WP_000922422.1 or L089_RS0107980

34. CDP-Diacylglycerol pyrophostatase (n-C12:0) (CDAPPA120), EC 3.6.1.26
   CDP-1,2-didodecanoylglycerol + H2O -> CMP + 2 H+ + 1,2-didodecanoyl-sn-glycerol 3-phosphate  (cytosol)
   Genes: WP_000750762.1 or L089_RS0101790

35. Phosphatidylglycerol synthase (n-C12:0) (PGSA120), EC 2.7.8.5
   CDP-1,2-didodecanoylglycerol + Glycerol 3-phosphate -> CMP + H+ + Phosphatidylglycerophosphate (didodecanoyl, n-C12:0)  (cytosol)
   Genes: L089_RS0115530 or WP_001160192.1

36. phosphatidylglycerol phosphate phosphatase (n-C14:0) (PGPP120), EC 3.1.3.27
   H2O + Phosphatidylglycerophosphate (didodecanoyl, n-C12:0) -> Phosphatidylglycerol (didodecanoyl, n-C12:0) + phosphate  (cytosol)
   Genes: (L089_RS0113315 or WP_000154063.1) or (WP_000948651.1 or L089_RS0116790)

37. Phosphatidylserine syntase (n-C12:0) (PSSA120), EC 2.7.8.8
   CDP-1,2-didodecanoylglycerol + L-serine -> CMP + H+ + phosphatidylserine (didodecanoyl, n-C12:0)  (cytosol)
   Genes: L089_RS0107830

38. Phosphatidylserine decarboxylase (n-C12:0) (PSD120), EC 4.1.1.65
   H+ + phosphatidylserine (didodecanoyl, n-C12:0) -> CO2 + phosphatidylethanolamine (didodecanoyl, n-C12:0)  (cytosol)
   Genes: L089_RS0100410

39. Lysophospholipase L1 (2-acylglycerophosphotidate, n-C12:0) (LPLIPAL1A120), EC 3.1.1.5
   1-acyl-sn-glycerol 3-phosphate(2-) + H2O -> laurate + Glycerol 3-phosphate + H+  (cytosol)
   Genes: L089_RS0101290 or WP_000487685.1

40. glycerol-3-phosphate acyltransferase (C14:0) (G3PAT140), EC 2.3.1.15
   Glycerol 3-phosphate + Myristoyl-ACP (n-C14:0ACP) -> 1-tetradecanoyl-sn-glycerol 3-phosphate + acyl carrier protein  (cytosol)
   Genes: (L089_RS0105725 or WP_001272784.1) or (L089_RS0122650 and L089_RS0118820)

41. 1-tetradecanoyl-sn-glycerol 3-phosphate O-acyltransferase (n-C14:0) (AGPAT140), EC 2.3.1.51
   1-tetradecanoyl-sn-glycerol 3-phosphate + Myristoyl-ACP (n-C14:0ACP) -> acyl carrier protein + 1,2-ditetradecanoyl-sn-glycerol 3-phosphate  (cytosol)
   Genes: WP_000965730.1 or L089_RS0122480

42. Lysophospholipase L1 (2-acylglycerophosphotidate, n-C14:0) (LPLIPAL1A140), EC 3.1.1.5
   1-tetradecanoyl-sn-glycerol 3-phosphate + H2O -> Glycerol 3-phosphate + H+ + tetradecanoate (n-C14:0)  (cytosol)
   Genes: L089_RS0101290 or WP_000487685.1

43. glycerol-3-phosphate acyltransferase (C14:1) (G3PAT141), EC 2.3.1.15
   Glycerol 3-phosphate + cis-tetradec-7-enoyl-[acyl-carrier protein] (n-C14:1) -> 1-tetradec-7-enoyl-sn-glycerol 3-phosphate + acyl carrier protein  (cytosol)
   Genes: (L089_RS0105725 or WP_001272784.1) or (L089_RS0118820 and L089_RS0122650)

44. 1-tetradec-7-enoyl-sn-glycerol 3-phosphate O-acyltransferase (n-C14:1) (AGPAT141), EC 2.3.1.51
   1-tetradec-7-enoyl-sn-glycerol 3-phosphate + cis-tetradec-7-enoyl-[acyl-carrier protein] (n-C14:1) -> acyl carrier protein + 1,2-ditetradec-7-enoyl-sn-glycerol 3-phosphate  (cytosol)
   Genes: L089_RS0122480 or WP_000965730.1

45. CDP-diacylglycerol synthetase (n-C14:1) (DASYN141), EC 2.7.7.41
   CTP + H+ + 1,2-ditetradec-7-enoyl-sn-glycerol 3-phosphate -> CDP-1,2-ditetradec-7-enoylglycerol + Diphosphate  (cytosol)
   Genes: L089_RS0107980 or WP_000922422.1

46. CDP-Diacylglycerol pyrophostatase (n-C14:1) (CDAPPA141), EC 3.6.1.26
   CDP-1,2-ditetradec-7-enoylglycerol + H2O -> CMP + 2 H+ + 1,2-ditetradec-7-enoyl-sn-glycerol 3-phosphate  (cytosol)
   Genes: L089_RS0101790 or WP_000750762.1

47. Phosphatidylglycerol synthase (n-C14:1) (PGSA141), EC 2.7.8.5
   CDP-1,2-ditetradec-7-enoylglycerol + Glycerol 3-phosphate -> CMP + H+ + Phosphatidylglycerophosphate (ditetradec-7-enoyl, n-C14:1)  (cytosol)
   Genes: WP_001160192.1 or L089_RS0115530

48. phosphatidylglycerol phosphate phosphatase (n-C14:1) (PGPP141), EC 3.1.3.27
   H2O + Phosphatidylglycerophosphate (ditetradec-7-enoyl, n-C14:1) -> Phosphatidylglycerol (ditetradec-7-enoyl, n-C14:1) + phosphate  (cytosol)
   Genes: (WP_000154063.1 or L089_RS0113315) or (WP_000948651.1 or L089_RS0116790)

49. Phosphatidylserine syntase (n-C14:1) (PSSA141), EC 2.7.8.8
   CDP-1,2-ditetradec-7-enoylglycerol + L-serine -> CMP + H+ + phosphatidylserine (ditetradec-7-enoyl, n-C14:1)  (cytosol)
   Genes: L089_RS0107830

50. Phosphatidylserine decarboxylase (n-C14:1) (PSD141), EC 4.1.1.65
   H+ + phosphatidylserine (ditetradec-7-enoyl, n-C14:1) -> CO2 + phosphatidylethanolamine (ditetradec-7-enoyl, n-C14:1)  (cytosol)
   Genes: L089_RS0100410

51. Lysophospholipase L1 (2-acylglycerophosphotidate, n-C14:1) (LPLIPAL1A141), EC 3.1.1.5
   1-tetradec-7-enoyl-sn-glycerol 3-phosphate + H2O -> Glycerol 3-phosphate + H+ + tetradecenoate (n-C14:1)  (cytosol)
   Genes: WP_000487685.1 or L089_RS0101290

52. glycerol-3-phosphate acyltransferase (C16:0) (G3PAT160), EC 2.3.1.15
   Glycerol 3-phosphate + Palmitoyl-ACP (n-C16:0ACP) -> 1-hexadecanoyl-sn-glycerol 3-phosphate + acyl carrier protein  (cytosol)
   Genes: (L089_RS0105725 or WP_001272784.1) or (L089_RS0122650 and L089_RS0118820)

53. palmitoyl-1-acylglycerol-3-phosphate O-acyltransferase (ACOAAGPAT160), EC 2.3.1.51
   1-hexadecanoyl-sn-glycerol 3-phosphate + Palmitoyl-CoA (n-C16:0CoA) -> CoA + 1,2-dihexadecanoyl-sn-glycerol 3-phosphate  (cytosol)
   Genes: WP_000965730.1 or L089_RS0122480

54. CDP-diacylglycerol synthetase (n-C16:0) (DASYN160), EC 2.7.7.41
   CTP + H+ + 1,2-dihexadecanoyl-sn-glycerol 3-phosphate -> CDP-1,2-dihexadecanoylglycerol + Diphosphate  (cytosol)
   Genes: L089_RS0107980 or WP_000922422.1

55. CDP-Diacylglycerol pyrophostatase (n-C16:0) (CDAPPA160), EC 3.6.1.26
   CDP-1,2-dihexadecanoylglycerol + H2O -> CMP + 2 H+ + 1,2-dihexadecanoyl-sn-glycerol 3-phosphate  (cytosol)
   Genes: WP_000750762.1 or L089_RS0101790

56. Phosphatidylglycerol synthase (n-C16:0) (PGSA160), EC 2.7.8.5
   CDP-1,2-dihexadecanoylglycerol + Glycerol 3-phosphate -> CMP + H+ + Phosphatidylglycerophosphate (dihexadecanoyl, n-C16:0)  (cytosol)
   Genes: WP_001160192.1 or L089_RS0115530

57. phosphatidylglycerol phosphate phosphatase (n-C16:0) (PGPP160), EC 3.1.3.27
   H2O + Phosphatidylglycerophosphate (dihexadecanoyl, n-C16:0) -> Phosphatidylglycerol (dihexadecanoyl, n-C16:0) + phosphate  (cytosol)
   Genes: (L089_RS0113315 or WP_000154063.1) or (L089_RS0116790 or WP_000948651.1)

58. Phosphatidylserine syntase (n-C16:0) (PSSA160), EC 2.7.8.8
   CDP-1,2-dihexadecanoylglycerol + L-serine -> CMP + H+ + phosphatidylserine (dihexadecanoyl, n-C16:0)  (cytosol)
   Genes: L089_RS0107830

59. Phosphatidylserine decarboxylase (n-C16:0) (PSD160), EC 4.1.1.65
   H+ + phosphatidylserine (dihexadecanoyl, n-C16:0) -> CO2 + phosphatidylethanolamine (dihexadecanoyl, n-C16:0)  (cytosol)
   Genes: L089_RS0100410

60. 1-hexadecanoyl-sn-glycerol 3-phosphate O-acyltransferase (n-C16:0) (AGPAT160), EC 2.3.1.51
   1-hexadecanoyl-sn-glycerol 3-phosphate + Palmitoyl-ACP (n-C16:0ACP) -> acyl carrier protein + 1,2-dihexadecanoyl-sn-glycerol 3-phosphate  (cytosol)
   Genes: L089_RS0122480 or WP_000965730.1

61. Lysophospholipase L1 (2-acylglycerophosphotidate, n-C16:0) (LPLIPAL1A160), EC 3.1.1.5
   1-hexadecanoyl-sn-glycerol 3-phosphate + H2O -> Glycerol 3-phosphate + H+ + Hexadecanoate (n-C16:0)  (cytosol)
   Genes: L089_RS0101290 or WP_000487685.1

62. glycerol-3-phosphate acyltransferase (C16:1) (G3PAT161), EC 2.3.1.15
   Glycerol 3-phosphate + cis-hexadec-9-enoyl-[acyl-carrier protein] (n-C16:1) -> 1-hexadec-9-enoyl-sn-glycerol 3-phosphate + acyl carrier protein  (cytosol)
   Genes: (L089_RS0105725 or WP_001272784.1) or (L089_RS0122650 and L089_RS0118820)

63. 1-hexadec-7-enoyl-sn-glycerol 3-phosphate O-acyltransferase (n-C16:1) (AGPAT161), EC 2.3.1.51
   1-hexadec-9-enoyl-sn-glycerol 3-phosphate + cis-hexadec-9-enoyl-[acyl-carrier protein] (n-C16:1) -> acyl carrier protein + 1,2-dihexadec-9-enoyl-sn-glycerol 3-phosphate  (cytosol)
   Genes: WP_000965730.1 or L089_RS0122480

64. CDP-diacylglycerol synthetase (n-C16:1) (DASYN161), EC 2.7.7.41
   CTP + H+ + 1,2-dihexadec-9-enoyl-sn-glycerol 3-phosphate -> CDP-1,2-dihexadec-9-enoylglycerol + Diphosphate  (cytosol)
   Genes: L089_RS0107980 or WP_000922422.1

65. CDP-Diacylglycerol pyrophostatase (n-C16:1) (CDAPPA161), EC 3.6.1.26
   CDP-1,2-dihexadec-9-enoylglycerol + H2O -> CMP + 2 H+ + 1,2-dihexadec-9-enoyl-sn-glycerol 3-phosphate  (cytosol)
   Genes: WP_000750762.1 or L089_RS0101790

66. Phosphatidylglycerol synthase (n-C16:1) (PGSA161), EC 2.7.8.5
   CDP-1,2-dihexadec-9-enoylglycerol + Glycerol 3-phosphate -> CMP + H+ + Phosphatidylglycerophosphate (dihexadec-9-enoyl, n-C16:1)  (cytosol)
   Genes: WP_001160192.1 or L089_RS0115530

67. phosphatidylglycerol phosphate phosphatase (n-C16:1) (PGPP161), EC 3.1.3.27
   H2O + Phosphatidylglycerophosphate (dihexadec-9-enoyl, n-C16:1) -> Phosphatidylglycerol (dihexadec-9-enoyl, n-C16:1) + phosphate  (cytosol)
   Genes: (L089_RS0113315 or WP_000154063.1) or (WP_000948651.1 or L089_RS0116790)

68. Phosphatidylserine syntase (n-C16:1) (PSSA161), EC 2.7.8.8
   CDP-1,2-dihexadec-9-enoylglycerol + L-serine -> CMP + H+ + phosphatidylserine (dihexadec-9-enoyl, n-C16:1)  (cytosol)
   Genes: L089_RS0107830

69. Phosphatidylserine decarboxylase (n-C16:1) (PSD161), EC 4.1.1.65
   H+ + phosphatidylserine (dihexadec-9-enoyl, n-C16:1) -> CO2 + phosphatidylethanolamine (dihexadec-9enoyl, n-C16:1)  (cytosol)
   Genes: L089_RS0100410

70. Lysophospholipase L1 (2-acylglycerophosphotidate, n-C16:1) (LPLIPAL1A161), EC 3.1.1.5
   1-hexadec-9-enoyl-sn-glycerol 3-phosphate + H2O -> Glycerol 3-phosphate + H+ + Hexadecenoate (n-C16:1)  (cytosol)
   Genes: L089_RS0101290 or WP_000487685.1

71. glycerol-3-phosphate acyltransferase (C18:0) (G3PAT180), EC 2.3.1.15
   Glycerol 3-phosphate + Octadecanoyl-ACP (n-C18:0ACP) -> 1-octadecanoyl-sn-glycerol 3-phosphate + acyl carrier protein  (cytosol)
   Genes: (WP_001272784.1 or L089_RS0105725) or (L089_RS0122650 and L089_RS0118820)

72. stearoyl-1-acylglycerol-3-phosphate O-acyltransferase (ACOAAGPAT180), EC 2.3.1.51
   1-octadecanoyl-sn-glycerol 3-phosphate + Stearoyl-CoA (n-C18:0CoA) -> CoA + 1,2-dioctadecanoyl-sn-glycerol 3-phosphate  (cytosol)
   Genes: WP_000965730.1 or L089_RS0122480

73. CDP-diacylglycerol synthetase (n-C18:0) (DASYN180), EC 2.7.7.41
   CTP + H+ + 1,2-dioctadecanoyl-sn-glycerol 3-phosphate -> CDP-1,2-dioctadecanoylglycerol + Diphosphate  (cytosol)
   Genes: L089_RS0107980 or WP_000922422.1

74. CDP-Diacylglycerol pyrophostatase (n-C18:0) (CDAPPA180), EC 3.6.1.26
   CDP-1,2-dioctadecanoylglycerol + H2O -> CMP + 2 H+ + 1,2-dioctadecanoyl-sn-glycerol 3-phosphate  (cytosol)
   Genes: WP_000750762.1 or L089_RS0101790

75. Phosphatidylglycerol synthase (n-C18:0) (PGSA180), EC 2.7.8.5
   CDP-1,2-dioctadecanoylglycerol + Glycerol 3-phosphate -> CMP + H+ + Phosphatidylglycerophosphate (dioctadecanoyl, n-C18:0)  (cytosol)
   Genes: WP_001160192.1 or L089_RS0115530

76. phosphatidylglycerol phosphate phosphatase (n-C18:0) (PGPP180), EC 3.1.3.27
   H2O + Phosphatidylglycerophosphate (dioctadecanoyl, n-C18:0) -> Phosphatidylglycerol (dioctadecanoyl, n-C18:0) + phosphate  (cytosol)
   Genes: (WP_000154063.1 or L089_RS0113315) or (L089_RS0116790 or WP_000948651.1)

77. Phosphatidylserine syntase (n-C18:0) (PSSA180), EC 2.7.8.8
   CDP-1,2-dioctadecanoylglycerol + L-serine -> CMP + H+ + phosphatidylserine (dioctadecanoyl, n-C18:0)  (cytosol)
   Genes: L089_RS0107830

78. Phosphatidylserine decarboxylase (n-C18:0) (PSD180), EC 4.1.1.65
   H+ + phosphatidylserine (dioctadecanoyl, n-C18:0) -> CO2 + phosphatidylethanolamine (dioctadecanoyl, n-C18:0)  (cytosol)
   Genes: L089_RS0100410

79. 1-octadecanoyl-sn-glycerol 3-phosphate O-acyltransferase (n-C18:0) (AGPAT180), EC 2.3.1.51
   1-octadecanoyl-sn-glycerol 3-phosphate + Octadecanoyl-ACP (n-C18:0ACP) -> acyl carrier protein + 1,2-dioctadecanoyl-sn-glycerol 3-phosphate  (cytosol)
   Genes: WP_000965730.1 or L089_RS0122480

80. Lysophospholipase L1 (2-acylglycerophosphotidate, n-C18:0) (LPLIPAL1A180), EC 3.1.1.5
   1-octadecanoyl-sn-glycerol 3-phosphate + H2O -> Glycerol 3-phosphate + H+ + octadecanoate (n-C18:0)  (cytosol)
   Genes: L089_RS0101290 or WP_000487685.1

81. glycerol-3-phosphate acyltransferase (C18:1) (G3PAT181), EC 2.3.1.15
   Glycerol 3-phosphate + cis-octadec-11-enoyl-[acyl-carrier protein] (n-C18:1) -> 1-octadec-11-enoyl-sn-glycerol 3-phosphate + acyl carrier protein  (cytosol)
   Genes: (L089_RS0105725 or WP_001272784.1) or (L089_RS0122650 and L089_RS0118820)

82. 1-octadec-7-enoyl-sn-glycerol 3-phosphate O-acyltransferase (n-C18:1) (AGPAT181), EC 2.3.1.51
   1-octadec-11-enoyl-sn-glycerol 3-phosphate + cis-octadec-11-enoyl-[acyl-carrier protein] (n-C18:1) -> acyl carrier protein + 1,2-dioctadec-11-enoyl-sn-glycerol 3-phosphate  (cytosol)
   Genes: L089_RS0122480 or WP_000965730.1

83. CDP-diacylglycerol synthetase (n-C18:1) (DASYN181), EC 2.7.7.41
   CTP + H+ + 1,2-dioctadec-11-enoyl-sn-glycerol 3-phosphate -> CDP-1,2-dioctadec-11-enoylglycerol + Diphosphate  (cytosol)
   Genes: WP_000922422.1 or L089_RS0107980

84. CDP-Diacylglycerol pyrophostatase (n-C18:1) (CDAPPA181), EC 3.6.1.26
   CDP-1,2-dioctadec-11-enoylglycerol + H2O -> CMP + 2 H+ + 1,2-dioctadec-11-enoyl-sn-glycerol 3-phosphate  (cytosol)
   Genes: WP_000750762.1 or L089_RS0101790

85. Phosphatidylglycerol synthase (n-C18:1) (PGSA181), EC 2.7.8.5
   CDP-1,2-dioctadec-11-enoylglycerol + Glycerol 3-phosphate -> CMP + H+ + Phosphatidylglycerophosphate (dioctadec-11-enoyl, n-C18:1)  (cytosol)
   Genes: L089_RS0115530 or WP_001160192.1

86. phosphatidylglycerol phosphate phosphatase (n-C18:1) (PGPP181), EC 3.1.3.27
   H2O + Phosphatidylglycerophosphate (dioctadec-11-enoyl, n-C18:1) -> Phosphatidylglycerol (dioctadec-11-enoyl, n-C18:1) + phosphate  (cytosol)
   Genes: (L089_RS0113315 or WP_000154063.1) or (WP_000948651.1 or L089_RS0116790)

87. Phosphatidylserine syntase (n-C18:1) (PSSA181), EC 2.7.8.8
   CDP-1,2-dioctadec-11-enoylglycerol + L-serine -> CMP + H+ + phosphatidylserine (dioctadec-11-enoyl, n-C18:1)  (cytosol)
   Genes: L089_RS0107830

88. Phosphatidylserine decarboxylase (n-C18:1) (PSD181), EC 4.1.1.65
   H+ + phosphatidylserine (dioctadec-11-enoyl, n-C18:1) -> CO2 + phosphatidylethanolamine (dioctadec-11-enoyl, n-C18:1)  (cytosol)
   Genes: L089_RS0100410

89. Lysophospholipase L1 (2-acylglycerophosphotidate, n-C18:1) (LPLIPAL1A181), EC 3.1.1.5
   1-octadec-11-enoyl-sn-glycerol 3-phosphate + H2O -> Glycerol 3-phosphate + H+ + octadecenoate (n-C18:1)  (cytosol)
   Genes: WP_000487685.1 or L089_RS0101290

90. anteisopentadecanoyl-glycerol-3-phosphate O-acyltransferase (G3PATAI15), EC 2.3.1.15
   fa4coa,Anteiso-C15:0 CoA Anteisopentadecanoyl-CoA + Glycerol 3-phosphate + H+ -> 1-anteisopentadecanoyl-sn-glycerol 3-phosphate (12-methyl-tetradecanoyl, anteiso-C15) + CoA  (cytosol)
   Genes: (WP_001272784.1 or L089_RS0105725) or (L089_RS0118820 and L089_RS0122650)

91. anteisopentadecanoyl-1-acylglycerol-3-phosphate O-acyltransferase (ACOAAGPATAI15), EC 2.3.1.51
   1-anteisopentadecanoyl-sn-glycerol 3-phosphate (12-methyl-tetradecanoyl, anteiso-C15) + fa4coa,Anteiso-C15:0 CoA Anteisopentadecanoyl-CoA -> CoA + H+ + 1,2-dianteisopentadecanoyl-sn-glycerol 3-phosphate (12-methyl-tetradecanoyl, anteiso-C15)  (cytosol)
   Genes: L089_RS0122480 or WP_000965730.1

92. anteisopentadecanoyl-phosphatidate cytidylyltransferase (DASYNAI15), EC 2.7.7.41
   CTP + H+ + 1,2-dianteisopentadecanoyl-sn-glycerol 3-phosphate (12-methyl-tetradecanoyl, anteiso-C15) -> CDP-1,2-dianteisopentadecanoylglycerol (12-methyl-tetradecanoyl, anteiso-C15) + Diphosphate  (cytosol)
   Genes: WP_000922422.1 or L089_RS0107980

93. anteisopentadecanoyl-CDPdiacylglycerolsn-glycerol-3-phosphate 3-phosphatidyltransferase (PGSAAI15), EC 2.7.8.5
   CDP-1,2-dianteisopentadecanoylglycerol (12-methyl-tetradecanoyl, anteiso-C15) + Glycerol 3-phosphate -> CMP + H+ + Phosphatidylglycerophosphate (12-methyl-tetradecanoyl, anteiso-C15)  (cytosol)
   Genes: WP_001160192.1 or L089_RS0115530

94. anteisopentadecanoyl-Phosphatidylglycerophosphate phosphohydrolase (PGPPAI15), EC 3.1.3.27
   H2O + Phosphatidylglycerophosphate (12-methyl-tetradecanoyl, anteiso-C15) -> Phosphatidylglycerol (12-methyl-tetradecanoyl, anteiso-C15) + phosphate  (cytosol)
   Genes: (WP_000154063.1 or L089_RS0113315) or (L089_RS0116790 or WP_000948651.1)

95. anteisopentadecanoyl-CDPdiacylglycerol-serine O-phosphatidyltransferase (PSSAAI15), EC 2.7.8.8
   CDP-1,2-dianteisopentadecanoylglycerol (12-methyl-tetradecanoyl, anteiso-C15) + L-serine -> CMP + H+ + Phosphatidylserine (12-methyl-tetradecanoyl, anteiso-C15)  (cytosol)
   Genes: L089_RS0107830

96. anteisopentadecanoyl-phosphatidylserine decarboxylase (PSDAI15), EC 4.1.1.65
   H+ + Phosphatidylserine (12-methyl-tetradecanoyl, anteiso-C15) -> CO2 + Phosphatidylethanolamine (12-methyl-tetradecanoyl, anteiso-C15)  (cytosol)
   Genes: L089_RS0100410

97. anteisoheptadecanoyl-glycerol-3-phosphate O-acyltransferase (G3PATAI17), EC 2.3.1.15
   fa12coa,Anteiso-C17:0 CoA Anteisoheptadecanoyl-CoA + Glycerol 3-phosphate -> 1-anteisoheptadecanoyl-sn-glycerol 3-phosphate (14-methyl-hexadecanoyl, anteiso-C17) + CoA  (cytosol)
   Genes: (L089_RS0105725 or WP_001272784.1) or (L089_RS0118820 and L089_RS0122650)

98. anteisoheptadecanoyl-1-acylglycerol-3-phosphate O-acyltransferase (ACOAAGPATAI17), EC 2.3.1.51
   1-anteisoheptadecanoyl-sn-glycerol 3-phosphate (14-methyl-hexadecanoyl, anteiso-C17) + fa12coa,Anteiso-C17:0 CoA Anteisoheptadecanoyl-CoA -> CoA + 1,2-dianteisoheptadecanoyl-sn-glycerol 3-phosphate (14-methyl-hexadecanoyl, anteiso-C17)  (cytosol)
   Genes: L089_RS0122480 or WP_000965730.1

99. anteisoheptadecanoyl-phosphatidate cytidylyltransferase (DASYNAI17), EC 2.7.7.41
   CTP + H+ + 1,2-dianteisoheptadecanoyl-sn-glycerol 3-phosphate (14-methyl-hexadecanoyl, anteiso-C17) -> CDP-1,2-dianteisoheptadecanoylglycerol (14-methyl-hexadecanoyl, anteiso-C17) + Diphosphate  (cytosol)
   Genes: L089_RS0107980 or WP_000922422.1

100. anteisoheptadecanoyl-CDPdiacylglycerolsn-glycerol-3-phosphate 3-phosphatidyltransferase (PGSAAI17), EC 2.7.8.5
   CDP-1,2-dianteisoheptadecanoylglycerol (14-methyl-hexadecanoyl, anteiso-C17) + Glycerol 3-phosphate -> CMP + H+ + Phosphatidylglycerophosphate (14-methyl-hexadecanoyl, anteiso-C17)  (cytosol)
   Genes: WP_001160192.1 or L089_RS0115530

101. anteisoheptadecanoyl-Phosphatidylglycerophosphate phosphohydrolase (PGPPAI17), EC 3.1.3.27
   H2O + Phosphatidylglycerophosphate (14-methyl-hexadecanoyl, anteiso-C17) -> Phosphatidylglycerol (14-methyl-hexadecanoyl, anteiso-C17) + phosphate  (cytosol)
   Genes: (L089_RS0113315 or WP_000154063.1) or (WP_000948651.1 or L089_RS0116790)

102. anteisoheptadecanoyl-CDPdiacylglycerol-serine O-phosphatidyltransferase (PSSAAI17), EC 2.7.8.8
   CDP-1,2-dianteisoheptadecanoylglycerol (14-methyl-hexadecanoyl, anteiso-C17) + L-serine -> CMP + H+ + Phosphatidylserine (14-methyl-hexadecanoyl, anteiso-C17)  (cytosol)
   Genes: L089_RS0107830

103. anteisoheptadecanoyl-phosphatidylserine decarboxylase (PSDAI17), EC 4.1.1.65
   H+ + Phosphatidylserine (14-methyl-hexadecanoyl, anteiso-C17) -> CO2 + Phosphatidylethanolamine (14-methyl-hexadecanoyl, anteiso-C17)  (cytosol)
   Genes: L089_RS0100410